One subsystem of AGORA 1.03 Gordonia terrae C-6, a genome-scale metabolic model of Gordonia terrae C-6: 15 reactions and 17 genes.

1. 3,4-Dihydroxy-2-butanone-4-phosphate synthase, EC 4.1.99.12
   D-ribulose 5-phosphate(2-) => 3,4-dihydroxy-2-butanone 4-phosphate + Formate + H+  (cytosol)
   Genes: 1316928.3.peg.520

2. riboflavin synthase, EC 2.5.1.78, 2.5.1.9
   4-(1-D-Ribitylamino)-5-aminouracil + 3,4-dihydroxy-2-butanone 4-phosphate => 6,7-Dimethyl-8-(1-D-ribityl)lumazine + 2 H2O + phosphate  (cytosol)
   Genes: 1316928.3.peg.521

3. riboflavin synthase, EC 2.5.1.9
   2 6,7-Dimethyl-8-(1-D-ribityl)lumazine => 4-(1-D-Ribitylamino)-5-aminouracil + Riboflavin  (cytosol)
   Genes: 1316928.3.peg.519

4. flavin reductase (NAD), EC 1.5.1.36, 1.5.1.41
   H+ + NADH + Riboflavin => NAD+ + Reduced riboflavin  (cytosol)
   Genes: g.31992.CDS.1731

5. Riboflavin Kinase, EC 2.7.1.26
   ATP + Riboflavin => ADP + FMN + H+  (cytosol)
   Genes: 1316928.3.peg.990

6. FMN Adenylyltransferase, EC 2.7.7.2
   ATP + FMN + H+ => FAD + Diphosphate  (cytosol)
   Genes: 1316928.3.peg.990

7. FMN reductase, EC 1.5.1.-, 1.5.1.36, 1.5.1.39
   FMN + H+ + NADH => Reduced FMN + NAD+  (cytosol)
   Genes: g.31992.CDS.2027 or g.31992.CDS.1466 or g.31992.CDS.4513

8. Ferroxidase, EC 1.16.3.1
   4 Fe2+ + 4 H+ + O2 => 4 Fe3+ + 2 H2O  (cytosol)
   Genes: g.31992.CDS.4432 or g.31992.CDS.3613

9. GTP cyclohydrolase II
   GTP + 3 H2O => 2,5-Diamino-6-hydroxy-4-(5-phosphoribosylamino)-pyrimidine + Formate + 2 H+ + Diphosphate  (cytosol)
   Genes: g.31992.CDS.823

10. diaminohydroxyphosphoribosylaminopyrimidine deaminase
   2,5-Diamino-6-hydroxy-4-(5-phosphoribosylamino)-pyrimidine + H2O + H+ => 5-Amino-6-(5-phosphoribosylamino)uracil + Ammonium  (cytosol)
   Genes: ((g.31992.CDS.878) and (g.31992.CDS.878)) or ((g.31992.CDS.1474 or g.31992.CDS.2394))

11. 5-amino-6-(5-phosphoribosylamino)uracil reductase, EC 1.1.1.193
   5-Amino-6-(5-phosphoribosylamino)uracil + H+ + NADPH => 5-Amino-6-(5-phosphoribitylamino)uracil + NADP+  (cytosol)
   Genes: 1316928.3.peg.518

12. pyrimidine phosphatase, EC 3.1.3.-, 3.1.3.104
   5-Amino-6-(5-phosphoribitylamino)uracil + H2O => 4-(1-D-Ribitylamino)-5-aminouracil + phosphate  (cytosol)
   Genes: unknown gene

13. GTP cyclohydrolase II (25drapp), EC 3.5.4.25
   GTP + 3 H2O => 2,5-Diamino-6-(ribosylamino)-4-(3H)-pyrimidinone 5-phosphate + Formate + 2 H+ + Diphosphate  (cytosol)
   Genes: 1316928.3.peg.520

14. diaminohydroxyphosphoribosylaminopryrimidine deaminase (25drapp), EC 3.5.4.26
   2,5-Diamino-6-(ribosylamino)-4-(3H)-pyrimidinone 5-phosphate + H2O + H+ => 5-Amino-6-(5-phosphoribosylamino)uracil + Ammonium  (cytosol)
   Genes: 1316928.3.peg.518

15. GTP diphosphokinase, EC 2.7.6.5
   ATP + GTP => AMP + Guanosine 3-diphosphate 5-triphosphate + H+  (cytosol)
   Genes: ((g.31992.CDS.390)) or ((g.31992.CDS.643))

Subsystem: Vitamin B2 metabolism